Pathway: Microbial metabolism in diverse environments - Ignavibacterium album
KEGG pathway ial01120
Organism: Ignavibacterium album (Prokaryotes > Bacteria > Ignavibacteriota > Ignavibacterium)
Derived from the reference map by orthology, which does not show that the pathway is active here.
Class: Pathway map

Pentose phosphate pathway (Pentose phosphate cycle) (module M00004, complete in this genome):
1) beta-D-Glucose 6-phosphate <=> D-Glucono-1,5-lactone 6-phosphate. beta-D-Glucose 6-phosphate + NADP+ <=> D-Glucono-1,5-lactone 6-phosphate + NADPH + H+ (R02736, EC 1.1.1.363, 1.1.1.49). Catalysed by glucose-6-phosphate 1-dehydrogenase: zwf (IALB_1968). Alternatively: beta-D-Glucose 6-phosphate + NAD+ <=> D-Glucono-1,5-lactone 6-phosphate + NADH + H+ (R10907, EC 1.1.1.363). Catalysed by glucose-6-phosphate 1-dehydrogenase: zwf.
2) D-Glucono-1,5-lactone 6-phosphate <=> 6-Phospho-D-gluconate. D-Glucono-1,5-lactone 6-phosphate + H2O <=> 6-Phospho-D-gluconate (R02035, EC 3.1.1.31). Catalysed by 6-phosphogluconolactonase: pgl (IALB_1967).
3) 6-Phospho-D-gluconate <=> D-Ribulose 5-phosphate. 6-Phospho-D-gluconate + NADP+ <=> D-Ribulose 5-phosphate + CO2 + NADPH + H+ (R01528, EC 1.1.1.44). Catalysed by 6-phosphogluconate dehydrogenase: gnd (IALB_1969). Alternatively: 6-Phospho-D-gluconate + NAD+ <=> D-Ribulose 5-phosphate + CO2 + NADH + H+ (R10221, EC 1.1.1.343). Catalysed by 6-phosphogluconate dehydrogenase: gnd.
4) D-Ribulose 5-phosphate <=> D-Xylulose 5-phosphate (R01529, EC 5.1.3.1). Catalysed by ribulose-phosphate 3-epimerase: rpe (IALB_1595).
5) From the product of step 3: D-Ribulose 5-phosphate <=> D-Ribose 5-phosphate. D-Ribose 5-phosphate <=> D-Ribulose 5-phosphate (R01056, EC 5.3.1.6). Catalysed by ribose 5-phosphate isomerase A: rpiA (IALB_2701).
6) D-Ribose 5-phosphate + D-Xylulose 5-phosphate <=> Sedoheptulose 7-phosphate + D-Glyceraldehyde 3-phosphate. Sedoheptulose 7-phosphate + D-Glyceraldehyde 3-phosphate <=> D-Ribose 5-phosphate + D-Xylulose 5-phosphate (R01641, EC 2.2.1.1). Catalysed by transketolase: IALB_0195, IALB_1965, IALB_3123.
7) Sedoheptulose 7-phosphate + D-Glyceraldehyde 3-phosphate <=> D-Erythrose 4-phosphate + D-Fructose 6-phosphate (R08575, EC 2.2.1.2). Catalysed by transaldolase: tal (IALB_0646); transaldolase / glucose-6-phosphate isomerase: IALB_1964.
8) D-Erythrose 4-phosphate + D-Xylulose 5-phosphate <=> D-Fructose 6-phosphate + D-Glyceraldehyde 3-phosphate. D-Fructose 6-phosphate + D-Glyceraldehyde 3-phosphate <=> D-Erythrose 4-phosphate + D-Xylulose 5-phosphate (R01067, EC 2.2.1.1). Catalysed by transketolase: IALB_0195, IALB_1965, IALB_3123.
9) D-Fructose 6-phosphate <=> alpha-D-Glucose 6-phosphate. alpha-D-Glucose 6-phosphate <=> D-Fructose 6-phosphate (R13199, EC 5.3.1.9). Catalysed by glucose-6-phosphate isomerase: pgi (IALB_2690); transaldolase / glucose-6-phosphate isomerase: IALB_1964; glucose/mannose-6-phosphate isomerase: IALB_1729.
10) alpha-D-Glucose 6-phosphate <=> beta-D-Glucose 6-phosphate (R02739, EC 5.3.1.9). Catalysed by glucose-6-phosphate isomerase: pgi; transaldolase / glucose-6-phosphate isomerase: IALB_1964; glucose/mannose-6-phosphate isomerase: IALB_1729.

Phosphate acetyltransferase-acetate kinase pathway, acetyl-CoA => acetate (module M00579, complete in this genome):
1) Acetyl-CoA <=> Acetyl phosphate. Acetyl-CoA + Orthophosphate <=> CoA + Acetyl phosphate (R00230, EC 2.3.1.8). Catalysed by phosphate acetyltransferase: pta (IALB_0466).
2) Acetyl phosphate <=> Acetate. ATP + Acetate <=> ADP + Acetyl phosphate (R00315, EC 2.7.2.1). Catalysed by acetate kinase: ackA (IALB_1277).

CAM (Crassulacean acid metabolism), light (module M00169, complete in this genome):
1) (S)-Malate <=> Pyruvate + CO2. (S)-Malate + NADP+ <=> Pyruvate + CO2 + NADPH + H+ (R00216, EC 1.1.1.40). Catalysed by malate dehydrogenase (oxaloacetate-decarboxylating)(NADP+): maeB (IALB_1797).
2) Pyruvate <=> Phosphoenolpyruvate. ATP + Pyruvate + Orthophosphate <=> AMP + Phosphoenolpyruvate + Diphosphate (R00206, EC 2.7.9.1). Catalysed by pyruvate, orthophosphate dikinase: ppdK (IALB_0341).

Reductive citrate cycle (Arnon-Buchanan cycle) (module M00173, partly present):
1) Acetyl-CoA <=> Pyruvate. 2 Reduced ferredoxin + Acetyl-CoA + CO2 + 2 H+ <=> 2 Oxidized ferredoxin + Pyruvate + CoA (R01196, EC 1.2.7.1, 1.2.7.11). Catalysed by 2-oxoglutarate/2-oxoacid ferredoxin oxidoreductase subunit alpha: korA (IALB_0272), korA (IALB_1501); 2-oxoglutarate/2-oxoacid ferredoxin oxidoreductase subunit beta: korB (IALB_0273), korB (IALB_1502); pyruvate-ferredoxin/flavodoxin oxidoreductase: nifJ (IALB_2949). Alternatively: Pyruvate + CoA + Oxidized flavodoxin <=> Acetyl-CoA + CO2 + Reduced flavodoxin (R10866, EC 1.2.8.1). Catalysed by pyruvate-ferredoxin/flavodoxin oxidoreductase: nifJ.
2) Pyruvate <=> Phosphoenolpyruvate. Reaction R00206 (ppdK), as in step 2 of module M00169.
3) Phosphoenolpyruvate <=> Oxaloacetate. Reaction R00345. No gene is listed for this step.
4) Oxaloacetate <=> (S)-Malate. (S)-Malate + NAD+ <=> Oxaloacetate + NADH + H+ (R00342, EC 1.1.1.37). Catalysed by malate dehydrogenase: mdh (IALB_2127).
5) (S)-Malate <=> Fumarate. (S)-Malate <=> Fumarate + H2O (R01082, EC 4.2.1.2). Catalysed by fumarate hydratase, class II: fumC (IALB_2739).
6) Fumarate <=> Succinate. Quinone + Succinate <=> Hydroquinone + Fumarate (R02164, EC 1.3.5.1). Catalysed by succinate dehydrogenase flavoprotein subunit: sdhA (IALB_2298); succinate dehydrogenase iron-sulfur subunit: sdhB (IALB_2297); succinate dehydrogenase cytochrome b subunit: sdhC (IALB_2299).
7) Succinate <=> Succinyl-CoA. ATP + Succinate + CoA <=> ADP + Orthophosphate + Succinyl-CoA (R00405, EC 6.2.1.5). Catalysed by succinyl-CoA synthetase alpha subunit: sucD (IALB_2101); succinyl-CoA synthetase beta subunit: sucC (IALB_1071).
8) Succinyl-CoA <=> 2-Oxoglutarate. 2 Reduced ferredoxin + Succinyl-CoA + CO2 + 2 H+ <=> 2 Oxidized ferredoxin + 2-Oxoglutarate + CoA (R01197, EC 1.2.7.11, 1.2.7.3). Catalysed by 2-oxoglutarate/2-oxoacid ferredoxin oxidoreductase subunit alpha: korA; 2-oxoglutarate/2-oxoacid ferredoxin oxidoreductase subunit beta: korB; 2-oxoglutarate ferredoxin oxidoreductase subunit delta: korD (IALB_0271); 2-oxoglutarate ferredoxin oxidoreductase subunit gamma: korG (IALB_0274).
9) 2-Oxoglutarate <=> Isocitrate. Isocitrate + NADP+ <=> 2-Oxoglutarate + CO2 + NADPH + H+ (R00267, EC 1.1.1.42). Catalysed by isocitrate dehydrogenase: icd (IALB_0043), leuB (IALB_0046).
10) Isocitrate <=> cis-Aconitate. Isocitrate <=> cis-Aconitate + H2O (R01900, EC 4.2.1.3). Catalysed by aconitate hydratase: acnA (IALB_2872).
11) cis-Aconitate <=> Citrate. Citrate <=> cis-Aconitate + H2O (R01325, EC 4.2.1.3). Catalysed by aconitate hydratase: acnA.
12) Citrate <=> (3S)-Citryl-CoA. Reaction R01322. No gene is listed for this step.
13) (3S)-Citryl-CoA <=> Oxaloacetate + Acetyl-CoA. Reaction R00354. No gene is listed for this step.

Reductive pentose phosphate cycle (Calvin cycle) (module M00165, partly present):
1) CO2 + D-Ribulose 1,5-bisphosphate <=> 3-Phospho-D-glycerate. Reaction R00024. No gene is listed for this step.
2) 3-Phospho-D-glycerate <=> 3-Phospho-D-glyceroyl phosphate. ATP + 3-Phospho-D-glycerate <=> ADP + 3-Phospho-D-glyceroyl phosphate (R01512, EC 2.7.2.3). Catalysed by phosphoglycerate kinase: pgk (IALB_1271).
3) 3-Phospho-D-glyceroyl phosphate <=> D-Glyceraldehyde 3-phosphate. D-Glyceraldehyde 3-phosphate + Orthophosphate + NAD+ <=> 3-Phospho-D-glyceroyl phosphate + NADH + H+ (R01061, EC 1.2.1.12). Catalysed by glyceraldehyde 3-phosphate dehydrogenase (phosphorylating): gapA (IALB_1270).
4) D-Glyceraldehyde 3-phosphate <=> Glycerone phosphate (R01015, EC 5.3.1.1). Catalysed by triosephosphate isomerase (TIM): tpiA (IALB_3100).
5) D-Glyceraldehyde 3-phosphate + Glycerone phosphate <=> D-Fructose 1,6-bisphosphate. D-Fructose 1,6-bisphosphate <=> Glycerone phosphate + D-Glyceraldehyde 3-phosphate (R01068, EC 4.1.2.13). Catalysed by fructose-bisphosphate aldolase, class I: fbaB (IALB_0026).
6) D-Fructose 1,6-bisphosphate <=> D-Fructose 6-phosphate. D-Fructose 1,6-bisphosphate + H2O <=> D-Fructose 6-phosphate + Orthophosphate (R00762, EC 3.1.3.11). Catalysed by fructose-1,6-bisphosphatase I: fbp (IALB_2637).
7) D-Fructose 6-phosphate + D-Glyceraldehyde 3-phosphate <=> D-Erythrose 4-phosphate + D-Xylulose 5-phosphate. Reaction R01067 (IALB_0195, IALB_1965, IALB_3123), as in step 8 of module M00004.
8) D-Erythrose 4-phosphate + Glycerone phosphate <=> Sedoheptulose 1,7-bisphosphate. Sedoheptulose 1,7-bisphosphate <=> Glycerone phosphate + D-Erythrose 4-phosphate (R01829, EC 4.1.2.13). Catalysed by fructose-bisphosphate aldolase, class I: fbaB.
9) From the product of step 7: D-Erythrose 4-phosphate + D-Fructose 6-phosphate <=> Sedoheptulose 7-phosphate + D-Glyceraldehyde 3-phosphate. Reaction R08575 (tal, IALB_1964), as in step 7 of module M00004.
10) From the product of step 8: Sedoheptulose 1,7-bisphosphate <=> Sedoheptulose 7-phosphate. Reaction R01845. No gene is listed for this step.
11) Sedoheptulose 7-phosphate + D-Glyceraldehyde 3-phosphate <=> D-Ribose 5-phosphate + D-Xylulose 5-phosphate. Reaction R01641 (IALB_0195, IALB_1965, IALB_3123), as in step 6 of module M00004.
12) D-Ribose 5-phosphate <=> D-Ribulose 5-phosphate. Reaction R01056 (rpiA), as in step 5 of module M00004.
13) From the product of step 11: D-Xylulose 5-phosphate <=> D-Ribulose 5-phosphate. Reaction R01529 (rpe), as in step 4 of module M00004.
14) D-Ribulose 5-phosphate <=> D-Ribulose 1,5-bisphosphate. Reaction R01523. No gene is listed for this step.

Methylcitrate cycle (module M00982, partly present):
1) Oxaloacetate + Propanoyl-CoA <=> 2-Methylcitrate. Reaction R00931. No gene is listed for this step.
2) 2-Methylcitrate <=> 2-Methyl-trans-aconitate. Reaction R11263. No gene is listed for this step.
3) 2-Methyl-trans-aconitate <=> (Z)-But-2-ene-1,2,3-tricarboxylate. Reaction R11264. No gene is listed for this step.
Alternative to steps 2-3: 2-Methylcitrate <=> (Z)-But-2-ene-1,2,3-tricarboxylate. 2-Methylcitrate <=> (Z)-But-2-ene-1,2,3-tricarboxylate + H2O (R04424, EC 4.2.1.79). Catalysed by 2-methylcitrate dehydratase: prpD (IALB_1148).
4) (Z)-But-2-ene-1,2,3-tricarboxylate <=> (2S,3R)-3-Hydroxybutane-1,2,3-tricarboxylate. (2S,3R)-3-Hydroxybutane-1,2,3-tricarboxylate <=> (Z)-But-2-ene-1,2,3-tricarboxylate + H2O (R04425, EC 4.2.1.99). Catalysed by aconitate hydratase A / 2-methylisocitrate dehydratase: acnA.
5) (2S,3R)-3-Hydroxybutane-1,2,3-tricarboxylate <=> Succinate. Reaction R00409. No gene is listed for this step.
6) Succinate <=> Fumarate. Reaction R02164 (sdhA, sdhB, sdhC), as in step 6 of module M00173.
7) Fumarate <=> (S)-Malate. Reaction R01082 (fumC), as in step 5 of module M00173.
8) (S)-Malate <=> Oxaloacetate. Reaction R00342 (mdh), as in step 4 of module M00173.

Further reactions:
Acetyl-CoA <=> Malonyl-CoA. ATP + Acetyl-CoA + HCO3- <=> ADP + Orthophosphate + Malonyl-CoA (R00742, EC 6.4.1.2). Catalysed by acetyl-CoA carboxylase, biotin carboxylase subunit: accC (IALB_0808); acetyl-CoA carboxylase carboxyl transferase subunit alpha: accA (IALB_0747); acetyl-CoA carboxylase carboxyl transferase subunit beta: accD (IALB_1913); acetyl-CoA carboxylase biotin carboxyl carrier protein: accB (IALB_0807).
Propanoyl-CoA <=> (S)-Methylmalonyl-CoA. ATP + Propanoyl-CoA + HCO3- <=> ADP + Orthophosphate + (S)-Methylmalonyl-CoA (R01859, EC 6.4.1.3). Catalysed by propionyl-CoA carboxylase beta subunit: IALB_1752.
(S)-Methylmalonyl-CoA <=> (R)-Methylmalonyl-CoA. (R)-Methylmalonyl-CoA <=> (S)-Methylmalonyl-CoA (R02765, EC 5.1.99.1). Catalysed by methylmalonyl-CoA/ethylmalonyl-CoA epimerase: gloA (IALB_1433).
(R)-Methylmalonyl-CoA <=> Succinyl-CoA (R00833, EC 5.4.99.2). Catalysed by methylmalonyl-CoA mutase: IALB_2440, IALB_2442; methylmalonyl-CoA mutase, N-terminal domain: IALB_2112; methylmalonyl-CoA mutase, C-terminal domain: IALB_2040.
Acetoacetyl-CoA <=> Acetyl-CoA. 2 Acetyl-CoA <=> CoA + Acetoacetyl-CoA (R00238, EC 2.3.1.9). Catalysed by acetyl-CoA C-acetyltransferase: atoB (IALB_1572).
Catechol <=> 2-Hydroxymuconate semialdehyde. Catechol + Oxygen <=> 2-Hydroxymuconate semialdehyde (R00816, EC 1.13.11.2). Catalysed by catechol 2,3-dioxygenase: IALB_2860.
4-Methylcatechol <=> 2-Hydroxy-5-methyl-cis,cis-muconic semialdehyde. 4-Methylcatechol + Oxygen <=> 2-Hydroxy-5-methyl-cis,cis-muconic semialdehyde (R05295, EC 1.13.11.2). Catalysed by catechol 2,3-dioxygenase: IALB_2860.
(Z)-But-1-ene-1,2,4-tricarboxylate <=> Homoisocitrate. Homoisocitrate <=> (Z)-But-1-ene-1,2,4-tricarboxylate + H2O (R04371, EC 4.2.1.36). Catalysed by homoaconitate hydratase: IALB_1150.
(2S)-Ethylmalonyl-CoA <=> (2R)-Ethylmalonyl-CoA (R09979, EC 5.1.99.1). Catalysed by methylmalonyl-CoA/ethylmalonyl-CoA epimerase: gloA.
Oxaloacetate + Acetyl-CoA <=> Citrate. Citrate + CoA <=> Acetyl-CoA + H2O + Oxaloacetate (R00351, EC 2.3.3.1). Catalysed by citrate synthase: gltA (IALB_2672).
Isocitrate <=> Oxalosuccinate. Isocitrate + NADP+ <=> Oxalosuccinate + NADPH + H+ (R01899, EC 1.1.1.42). Catalysed by isocitrate dehydrogenase: icd, leuB.
Oxalosuccinate <=> 2-Oxoglutarate. Oxalosuccinate <=> 2-Oxoglutarate + CO2 (R00268, EC 1.1.1.42). Catalysed by isocitrate dehydrogenase: icd, leuB.
2-Oxoglutarate <=> L-Glutamate. L-Glutamate + NADP+ + H2O <=> 2-Oxoglutarate + Ammonia + NADPH + H+ (R00248, EC 1.4.1.3, 1.4.1.4). Catalysed by glutamate dehydrogenase (NAD(P)+): IALB_0298; glutamate dehydrogenase (NADP+): gdhA (IALB_0301), gdhA (IALB_2956).
5-Oxopentanoate <=> Glutarate. 5-Oxopentanoate + NAD+ + H2O <=> Glutarate + NADH + H+ (R02401, EC 1.2.1.20). Catalysed by succinate-semialdehyde dehydrogenase / glutarate-semialdehyde dehydrogenase: gabD (IALB_2246).
(S)-2-Hydroxyglutarate <=> 2-Oxoglutarate. (S)-2-Hydroxyglutarate + Quinone <=> 2-Oxoglutarate + Hydroquinone (R12217, EC 1.1.5.13). Catalysed by (S)-2-hydroxyglutarate dehydrogenase: IALB_2667.
Glutaryl-CoA <=> Crotonoyl-CoA. Glutaryl-CoA + Electron-transferring flavoprotein <=> Crotonoyl-CoA + Reduced electron-transferring flavoprotein + CO2 (R02488, EC 1.3.8.6). Catalysed by glutaryl-CoA dehydrogenase: gcdH (IALB_1779).
L-2-Aminoadipate 6-semialdehyde <=> L-2-Aminoadipate (R13037). Catalysed by L-aminoadipate-semialdehyde dehydrogenase: IALB_1478.
Glycine <=> L-Serine. 5,10-Methylenetetrahydrofolate + Glycine + H2O <=> Tetrahydrofolate + L-Serine (R00945, EC 2.1.2.1). Catalysed by glycine hydroxymethyltransferase: glyA (IALB_1457).
Hydroxypyruvate <=> D-Glycerate. D-Glycerate + NAD+ <=> Hydroxypyruvate + NADH + H+ (R01388, EC 1.1.1.26). Catalysed by glyoxylate reductase: IALB_2184.
D-Glycerate <=> 2-Phospho-D-glycerate. D-Glycerate + ATP <=> 2-Phospho-D-glycerate + ADP (R08572, EC 2.7.1.165). Catalysed by glycerate 2-kinase: glxK (IALB_1266).
2-Phospho-D-glycerate <=> Phosphoenolpyruvate. 2-Phospho-D-glycerate <=> Phosphoenolpyruvate + H2O (R00658, EC 4.2.1.11). Catalysed by enolase 1/2/3: IALB_2801.
trans-Cinnamate <=> cis-3-(3-Carboxyethenyl)-3,5-cyclohexadiene-1,2-diol. trans-Cinnamate + Oxygen + NADH + H+ <=> cis-3-(3-Carboxyethenyl)-3,5-cyclohexadiene-1,2-diol + NAD+ (R06783, EC 1.14.12.19). Catalysed by 3-phenylpropionate/trans-cinnamate dioxygenase ferredoxin component: hcaC (IALB_2268).
(3S)-3-Hydroxyadipyl-CoA <=> 3-Oxoadipyl-CoA. (3S)-3-Hydroxyadipyl-CoA + NAD+ <=> 3-Oxoadipyl-CoA + NADH + H+ (R06941, EC 1.1.1.157). Catalysed by 3-hydroxybutyryl-CoA dehydrogenase: paaH (IALB_1276), paaH (IALB_1573).
Acetate <=> Acetyl-CoA. ATP + Acetate + CoA <=> AMP + Diphosphate + Acetyl-CoA (R00235, EC 6.2.1.1). Catalysed by acetyl-CoA synthetase: acs (IALB_1143).
10-Formyltetrahydrofolate <=> 5,10-Methenyltetrahydrofolate. 5,10-Methenyltetrahydrofolate + H2O <=> 10-Formyltetrahydrofolate + H+ (R01655, EC 3.5.4.9). Catalysed by methylenetetrahydrofolate dehydrogenase (NADP+) / methenyltetrahydrofolate cyclohydrolase: folD (IALB_1808).
5,10-Methenyltetrahydrofolate <=> 5,10-Methylenetetrahydrofolate. 5,10-Methylenetetrahydrofolate + NADP+ <=> 5,10-Methenyltetrahydrofolate + NADPH (R01220, EC 1.5.1.5). Catalysed by methylenetetrahydrofolate dehydrogenase (NADP+) / methenyltetrahydrofolate cyclohydrolase: folD.
5,10-Methylenetetrahydrofolate <=> 5-Methyltetrahydrofolate. 5-Methyltetrahydrofolate + NAD+ <=> 5,10-Methylenetetrahydrofolate + NADH + H+ (R07168, EC 1.5.1.54). Catalysed by methylenetetrahydrofolate reductase (NADH): metF (IALB_0729).
(2R)-O-Phospho-3-sulfolactate <=> (2R)-3-Sulfolactate. (2R)-O-Phospho-3-sulfolactate + H2O <=> (2R)-3-Sulfolactate + Orthophosphate (R05789, EC 3.1.3.71). Catalysed by 2-phosphosulfolactate phosphatase: IALB_0648.
(2R)-3-Sulfolactate <=> 3-Sulfopyruvate. (2R)-3-Sulfolactate + NAD+ <=> 3-Sulfopyruvate + NADH + H+ (R07136, EC 1.1.1.37). Catalysed by malate dehydrogenase: mdh.
D-Fructose 6-phosphate <=> D-Fructose 1,6-bisphosphate. ATP + D-Fructose 6-phosphate <=> ADP + D-Fructose 1,6-bisphosphate (R00756, EC 2.7.1.11). Catalysed by ATP-dependent phosphofructokinase / diphosphate-dependent phosphofructokinase: pfk (IALB_1980), pfk (IALB_2036).
Oxaloacetate <=> Phosphoenolpyruvate. ATP + Oxaloacetate <=> ADP + Phosphoenolpyruvate + CO2 (R00341, EC 4.1.1.49). Catalysed by phosphoenolpyruvate carboxykinase (ATP): pckA (IALB_1079), pckA (IALB_1142).
2-Oxo-2,3-dihydrofuran-5-acetate <=> 3-Oxoadipate. 2-Oxo-2,3-dihydrofuran-5-acetate + H2O <=> 3-Oxoadipate (R02991, EC 3.1.1.24). Catalysed by 3-oxoadipate enol-lactonase: IALB_0041.
Hydroxylamine <=> Nitrite. Hydroxylamine + H2O + 4 Ferricytochrome c <=> Nitrite + 4 Ferrocytochrome c + 5 H+ (R10164, EC 1.7.2.6). Catalysed by hydroxylamine dehydrogenase: IALB_0863.
Nitrite <=> Ammonia. Ammonia + 2 H2O + 6 Ferricytochrome c <=> Nitrite + 6 Ferrocytochrome c + 6 H+ (R05712, EC 1.7.2.2). Catalysed by nitrite reductase (cytochrome c-552): nrfA (IALB_0861); cytochrome c nitrite reductase small subunit: IALB_0860.
Nitrous oxide <=> Nitrogen. Nitrogen + 2 Ferricytochrome c + H2O <=> Nitrous oxide + 2 Ferrocytochrome c + 2 H+ (R02804, EC 1.7.2.4). Catalysed by nitrous-oxide reductase: nosZ (IALB_0848).
Acetate <=> Acetyl-CoA. ATP + Acetate + CoA <=> ADP + Acetyl-CoA + Orthophosphate (R00229, EC 6.2.1.13). Catalysed by acetate---CoA ligase (ADP-forming): IALB_2623.
Glycolate <=> Glyoxylate. Glycolate + Oxygen <=> Glyoxylate + Hydrogen peroxide (R00475, EC 1.1.3.15). Catalysed by glycolate dehydrogenase FAD-linked subunit: glcD (IALB_0972); glycolate dehydrogenase iron-sulfur subunit: glcF (IALB_0973).
Glycolate <=> Glyoxylate. Glycolate + Acceptor <=> Glyoxylate + Reduced acceptor (R00476, EC 1.1.99.14). Catalysed by glycolate dehydrogenase FAD-linked subunit: glcD; glycolate dehydrogenase iron-sulfur subunit: glcF.
Glycolate <=> Glyoxylate. Glycolate + NAD+ <=> Glyoxylate + NADH + H+ (R00717, EC 1.1.1.26). Catalysed by glyoxylate reductase: IALB_2184.
Pyruvate <=> Phosphoenolpyruvate. ATP + Pyruvate <=> ADP + Phosphoenolpyruvate (R00200, EC 2.7.1.40). Catalysed by pyruvate kinase: pyk (IALB_0603).
Pyruvate <=> Acetyl-CoA. Pyruvate + CoA + NAD+ <=> Acetyl-CoA + CO2 + NADH + H+ (R00209, EC 1.2.1.104). Catalysed by pyruvate dehydrogenase E1 component: aceE (IALB_2978); dihydrolipoyl dehydrogenase: lpd (IALB_1654), pdhD (IALB_2982); pyruvate dehydrogenase E2 component (dihydrolipoyllysine-residue acetyltransferase): sucB (IALB_1649), aceF (IALB_2979).
Succinate semialdehyde <=> Succinate. Succinate semialdehyde + NAD+ + H2O <=> Succinate + NADH + H+ (R00713, EC 1.2.1.16). Catalysed by succinate-semialdehyde dehydrogenase / glutarate-semialdehyde dehydrogenase: gabD.
Succinate semialdehyde <=> Succinate. Succinate semialdehyde + NADP+ + H2O <=> Succinate + NADPH + H+ (R00714, EC 1.2.1.16, 1.2.1.79). Catalysed by succinate-semialdehyde dehydrogenase / glutarate-semialdehyde dehydrogenase: gabD.
(S)-3-Hydroxybutanoyl-CoA <=> Acetoacetyl-CoA. (S)-3-Hydroxybutanoyl-CoA + NADP+ <=> Acetoacetyl-CoA + NADPH + H+ (R01976, EC 1.1.1.157). Catalysed by 3-hydroxybutyryl-CoA dehydrogenase: paaH.
L-Glutamate <=> 2-Oxoglutarate. L-Glutamate + NAD+ + H2O <=> 2-Oxoglutarate + Ammonia + NADH + H+ (R00243, EC 1.4.1.3). Catalysed by glutamate dehydrogenase (NAD(P)+): IALB_0298.
2-Oxoglutarate <=> Succinyl-CoA. 2-Oxoglutarate + CoA + NAD+ <=> Succinyl-CoA + CO2 + NADH + H+ (R08549, EC 1.2.1.105). Catalysed by dihydrolipoyl dehydrogenase: lpd, pdhD; multifunctional 2-oxoglutarate metabolism enzyme: sucA (IALB_1242).
L-Glutamate <=> L-Glutamyl-tRNA(Glu). tRNA(Glu) + L-Glutamate + ATP <=> L-Glutamyl-tRNA(Glu) + Diphosphate + AMP (R05578, EC 6.1.1.17). Catalysed by glutamyl-tRNA synthetase: IALB_1767.
L-Glutamyl-tRNA(Glu) <=> (S)-4-Amino-5-oxopentanoate. L-Glutamyl-tRNA(Glu) + NADPH + H+ <=> (S)-4-Amino-5-oxopentanoate + tRNA(Glu) + NADP+ (R04109, EC 1.2.1.70). Catalysed by glutamyl-tRNA reductase: hemA (IALB_0543).
(S)-4-Amino-5-oxopentanoate <=> 5-Aminolevulinate. 5-Aminolevulinate <=> (S)-4-Amino-5-oxopentanoate (R02272, EC 5.4.3.8). Catalysed by glutamate-1-semialdehyde 2,1-aminomutase: hemL (IALB_1521), hemL (IALB_3115).
5-Aminolevulinate <=> Porphobilinogen. 2 5-Aminolevulinate <=> Porphobilinogen + 2 H2O (R00036, EC 4.2.1.24). Catalysed by porphobilinogen synthase: hemB (IALB_0228).
Porphobilinogen <=> Hydroxymethylbilane. 4 Porphobilinogen + H2O <=> Hydroxymethylbilane + 4 Ammonia (R00084, EC 2.5.1.61). Catalysed by hydroxymethylbilane synthase: hemC (IALB_0542).
Hydroxymethylbilane <=> Uroporphyrinogen III. Hydroxymethylbilane <=> Uroporphyrinogen III + H2O (R03165, EC 4.2.1.75). Catalysed by uroporphyrinogen-III synthase: IALB_0540.
Isocitrate <=> 2-Oxoglutarate. Isocitrate + NAD+ <=> 2-Oxoglutarate + CO2 + NADH + H+ (R00709, EC 1.1.1.41). Catalysed by isocitrate dehydrogenase (NAD+): IALB_0519, leuB (IALB_1153).
3-Phospho-D-glycerate <=> 3-Phosphonooxypyruvate. 3-Phospho-D-glycerate + NAD+ <=> 3-Phosphonooxypyruvate + NADH + H+ (R01513, EC 1.1.1.95). Catalysed by D-3-phosphoglycerate dehydrogenase / 2-oxoglutarate reductase: serA (IALB_0755), IALB_0782.
D-Fructose 6-phosphate <=> D-Fructose 1,6-bisphosphate. Diphosphate + D-Fructose 6-phosphate <=> Orthophosphate + D-Fructose 1,6-bisphosphate (R00764, EC 2.7.1.90). Catalysed by ATP-dependent phosphofructokinase / diphosphate-dependent phosphofructokinase: pfk.
D-Ribose 5-phosphate <=> 5-Phospho-alpha-D-ribose 1-diphosphate. ATP + D-Ribose 5-phosphate <=> AMP + 5-Phospho-alpha-D-ribose 1-diphosphate (R01049, EC 2.7.6.1). Catalysed by ribose-phosphate pyrophosphokinase: prsA (IALB_0589).
Glutaconyl-1-CoA <=> Crotonoyl-CoA. Glutaconyl-1-CoA <=> Crotonoyl-CoA + CO2 (R03028, EC 1.3.8.6, 7.2.4.5). Catalysed by carboxybiotin decarboxylase: oadB (IALB_1429); glutaconyl-CoA/methylmalonyl-CoA decarboxylase subunit gamma: mmdC (IALB_1430).
D-Lysine <=> 6-Amino-2-oxohexanoate. D-Lysine + 2-Oxo acid <=> 6-Amino-2-oxohexanoate + D-Amino acid (R02851, EC 2.6.1.21). Catalysed by D-alanine transaminase: dat (IALB_3146).
L-Serine <=> 5,10-Methylenetetrahydromethanopterin. L-Serine + 5,6,7,8-Tetrahydromethanopterin <=> 5,10-Methylenetetrahydromethanopterin + Glycine + H2O (R09099, EC 2.1.2.1). Catalysed by glycine hydroxymethyltransferase: glyA.
2-Phospho-D-glycerate <=> 3-Phospho-D-glycerate (R01518, EC 5.4.2.11). Catalysed by 2,3-bisphosphoglycerate-dependent phosphoglycerate mutase: gpm (IALB_2926).
alpha-D-Glucose 6-phosphate <=> beta-D-Fructose 6-phosphate (R02740, EC 5.3.1.9). Catalysed by glucose-6-phosphate isomerase: pgi; transaldolase / glucose-6-phosphate isomerase: IALB_1964; glucose/mannose-6-phosphate isomerase: IALB_1729.
Homogentisate <=> 4-Maleylacetoacetate. Homogentisate + Oxygen <=> 4-Maleylacetoacetate (R02519, EC 1.13.11.5). Catalysed by homogentisate 1,2-dioxygenase: hmgA (IALB_1672).
Formate <=> CO2. Formate + NAD+ <=> H+ + CO2 + NADH (R00519, EC 1.17.1.9). Catalysed by formate dehydrogenase iron-sulfur subunit: IALB_2426.
2,3-Dihydroxytoluene <=> 2-Hydroxy-6-keto-2,4-heptadienoate. 2,3-Dihydroxytoluene + Oxygen <=> 2-Hydroxy-6-keto-2,4-heptadienoate (R04089, EC 1.13.11.2). Catalysed by catechol 2,3-dioxygenase: IALB_2860.
Ammonia <=> L-Glutamine. ATP + L-Glutamate + Ammonia <=> ADP + Orthophosphate + L-Glutamine (R00253, EC 6.3.1.2). Catalysed by glutamine synthetase: glnA (IALB_2718), glnA (IALB_2800).
3'-Phosphoadenylyl sulfate <=> Adenylyl sulfate. 3'-Phosphoadenylyl sulfate + H2O <=> Adenylyl sulfate + Orthophosphate (R00508, EC 3.1.3.7). Catalysed by bifunctional oligoribonuclease and PAP phosphatase NrnA: IALB_1503.
Hydrogen sulfide <=> Polysulfide. n Hydrogen sulfide + n Quinone <=> Polysulfide + n Hydroquinone (R10152, EC 1.8.5.4). Catalysed by sulfide:quinone oxidoreductase: sqrE (IALB_0172), sqrD (IALB_1101).
Thiosulfate <=> Hydrogen sulfide. Thiosulfate + Menaquinol <=> Sulfite + Hydrogen sulfide + Menaquinone (R10149, EC 1.8.5.5). Catalysed by thiosulfate reductase / polysulfide reductase chain A: IALB_1663.
Carbamoyl phosphate <=> Ammonia + CO2. ATP + Ammonia + HCO3- <=> ADP + Carbamoyl phosphate + H2O (R00150, EC 2.7.2.2). Catalysed by carbamate kinase: arcC (IALB_2953).
UDP-glucose <=> UDP-glucuronate. UDP-glucose + H2O + 2 NAD+ <=> UDP-glucuronate + 2 NADH + 2 H+ (R00286, EC 1.1.1.22). Catalysed by UDPglucose 6-dehydrogenase: ugd (IALB_1404).
D-Fructose 1-phosphate <=> Glycerone phosphate. D-Fructose 1-phosphate <=> Glycerone phosphate + D-Glyceraldehyde (R02568, EC 4.1.2.13). Catalysed by fructose-bisphosphate aldolase, class I: fbaB.
D-Glucose 1-phosphate <=> alpha-D-Glucose. D-Glucose 1-phosphate + H2O <=> alpha-D-Glucose + Orthophosphate (R00947, EC 3.1.3.10). Catalysed by glucose-1-phosphatase: IALB_3054.
beta-D-Glucose <=> beta-D-Glucose 6-phosphate. ATP + beta-D-Glucose <=> ADP + beta-D-Glucose 6-phosphate (R01600, EC 2.7.1.2). Catalysed by glucokinase: glk (IALB_1966); glucokinase: glk (IALB_1053), IALB_2349, IALB_2592.
alpha-D-Glucose <=> alpha-D-Glucose 6-phosphate. ATP + alpha-D-Glucose <=> ADP + alpha-D-Glucose 6-phosphate (R01786, EC 2.7.1.2). Catalysed by glucokinase: glk; glucokinase: glk, IALB_2349, IALB_2592.
Benzoyl phosphate <=> Benzoate. Benzoyl phosphate + H2O <=> Benzoate + Orthophosphate (R01421, EC 3.6.1.7). Catalysed by acylphosphatase: acyP (IALB_2263).
Pyridoxamine <=> Pyridoxal. Pyridoxamine + H2O + Oxygen <=> Pyridoxal + Ammonia + Hydrogen peroxide (R01710, EC 1.4.3.5). Catalysed by pyridoxamine 5'-phosphate oxidase: pdxH (IALB_1243).
Pyridoxine <=> Pyridoxal. Pyridoxine + Oxygen <=> Pyridoxal + Hydrogen peroxide (R01711, EC 1.4.3.5). Catalysed by pyridoxamine 5'-phosphate oxidase: pdxH.
L-Threonine <=> Glycine. L-Threonine <=> Glycine + Acetaldehyde (R00751, EC 4.1.2.48). Catalysed by threonine aldolase: ltaA (IALB_2259).
(S)-Lactate <=> Pyruvate. (S)-Lactate + NAD+ <=> Pyruvate + NADH + H+ (R00703, EC 1.1.1.27). Catalysed by L-lactate dehydrogenase: ldh (IALB_0057).
LL-2,6-Diaminoheptanedioate <=> meso-2,6-Diaminoheptanedioate (R02735, EC 5.1.1.7). Catalysed by diaminopimelate epimerase: dapF (IALB_0796).
meso-2,6-Diaminoheptanedioate <=> L-Lysine. meso-2,6-Diaminoheptanedioate <=> L-Lysine + CO2 (R00451, EC 4.1.1.20). Catalysed by diaminopimelate decarboxylase: lysA (IALB_0974).
L-Fuculose 1-phosphate <=> (S)-Lactaldehyde + Glycerone phosphate. L-Fuculose 1-phosphate <=> Glycerone phosphate + (S)-Lactaldehyde (R02262, EC 4.1.2.17). Catalysed by L-fuculose-phosphate aldolase: fucA (IALB_0731).
D-Fructose <=> D-Fructose 1-phosphate. Protein N(pi)-phospho-L-histidine + D-Fructose <=> Protein histidine + D-Fructose 1-phosphate (R03232, EC 2.7.1.202). Catalysed by fructose PTS system EIIA component: ptsN (IALB_0872).
2-Carboxy-2,5-dihydro-5-oxofuran-2-acetate <=> 2-Oxo-2,3-dihydrofuran-5-acetate. 2-Carboxy-2,5-dihydro-5-oxofuran-2-acetate <=> 2-Oxo-2,3-dihydrofuran-5-acetate + CO2 (R03470, EC 4.1.1.44). Catalysed by 4-carboxymuconolactone decarboxylase: IALB_1346, IALB_2812.
O-Phospho-L-serine <=> 3-Phosphonooxypyruvate. O-Phospho-L-serine + 2-Oxoglutarate <=> 3-Phosphonooxypyruvate + L-Glutamate (R04173, EC 2.6.1.52). Catalysed by phosphoserine aminotransferase: serC (IALB_0155).
Protoanemonin <=> cis-Acetylacrylate. Protoanemonin + H2O <=> cis-Acetylacrylate (R05510, EC 3.1.1.45). Catalysed by carboxymethylenebutenolidase: IALB_1076.
cis-4-Carboxymethylenebut-2-en-4-olide <=> 2-Maleylacetate. cis-4-Carboxymethylenebut-2-en-4-olide + H2O <=> 2-Maleylacetate (R03893, EC 3.1.1.45). Catalysed by carboxymethylenebutenolidase: IALB_1076.
3-Sulfocatechol <=> 2-Hydroxymuconate. 3-Sulfocatechol + Oxygen + H2O <=> 2-Hydroxymuconate + Sulfite (R07795, EC 1.13.11.2). Catalysed by catechol 2,3-dioxygenase: IALB_2860.
Hydroxylaminobenzene <=> 2-Aminophenol. 2-Aminophenol <=> Hydroxylaminobenzene (R05383, EC 5.4.4.1). Catalysed by (hydroxyamino)benzene mutase: IALB_0051.
3-Vinylcatechol <=> 2-Hydroxy-6-oxoocta-2,4,7-trienoate. 3-Vinylcatechol + Oxygen <=> 2-Hydroxy-6-oxoocta-2,4,7-trienoate (R05404, EC 1.13.11.2). Catalysed by catechol 2,3-dioxygenase: IALB_2860.
Phenylpropanoate <=> cis-3-(Carboxy-ethyl)-3,5-cyclo-hexadiene-1,2-diol. Phenylpropanoate + Oxygen + NADH + H+ <=> cis-3-(Carboxy-ethyl)-3,5-cyclo-hexadiene-1,2-diol + NAD+ (R06782, EC 1.14.12.19). Catalysed by 3-phenylpropionate/trans-cinnamate dioxygenase ferredoxin component: hcaC.
4-Chlorocatechol <=> 5-Chloro-2-hydroxymuconic semialdehyde. 4-Chlorocatechol + Oxygen <=> 5-Chloro-2-hydroxymuconic semialdehyde (R05406, EC 1.13.11.2). Catalysed by catechol 2,3-dioxygenase: IALB_2860.
cis-2-Chloro-4-carboxymethylenebut-2-en-1,4-olide <=> 2-Chloromaleylacetate. cis-2-Chloro-4-carboxymethylenebut-2-en-1,4-olide + H2O <=> 2-Chloromaleylacetate (R05511, EC 3.1.1.45). Catalysed by carboxymethylenebutenolidase: IALB_1076.
trans-4-Carboxymethylenebut-2-en-4-olide <=> 2-Maleylacetate. trans-4-Carboxymethylenebut-2-en-4-olide + H2O <=> 2-Maleylacetate (R06838, EC 3.1.1.45). Catalysed by carboxymethylenebutenolidase: IALB_1076.
2,5-Dichloro-carboxymethylenebut-2-en-4-olide <=> 2,5-Dichloro-4-oxohex-2-enedioate. 2,5-Dichloro-carboxymethylenebut-2-en-4-olide + H2O <=> 2,5-Dichloro-4-oxohex-2-enedioate (R06835, EC 3.1.1.45). Catalysed by carboxymethylenebutenolidase: IALB_1076.
5-Fluoromuconolactone <=> 2-Maleylacetate. 5-Fluoromuconolactone + H2O <=> 2-Maleylacetate + Hydrofluoric acid (R08120, EC 3.1.1.45). Catalysed by carboxymethylenebutenolidase: IALB_1076.
4-Fluoromuconolactone <=> 2-Maleylacetate. 4-Fluoromuconolactone + H2O <=> 2-Maleylacetate + Hydrofluoric acid (R08121, EC 3.1.1.45). Catalysed by carboxymethylenebutenolidase: IALB_1076.
2,3,5-Trichlorodienelactone <=> 2,3,5-Trichloromaleylacetate. 2,3,5-Trichlorodienelactone + H2O <=> 2,3,5-Trichloromaleylacetate (R09136, EC 3.1.1.45). Catalysed by carboxymethylenebutenolidase: IALB_1076.
3-Chloro-2-methyldienelactone <=> 3-Chloro-2-methylmaleylacetate. 3-Chloro-2-methyldienelactone + H2O <=> 3-Chloro-2-methylmaleylacetate (R09220, EC 3.1.1.45). Catalysed by carboxymethylenebutenolidase: IALB_1076.
2-Chloro-5-methyl-cis-dienelactone <=> 2-Chloro-5-methylmaleylacetate. 2-Chloro-5-methyl-cis-dienelactone + H2O <=> 2-Chloro-5-methylmaleylacetate (R09222, EC 3.1.1.45). Catalysed by carboxymethylenebutenolidase: IALB_1076.

Modules complete in this genome:
Pentose phosphate pathway (Pentose phosphate cycle) (M00004)
Pentose phosphate pathway, oxidative phase, glucose-6P => ribulose-5P (M00006)
Pentose phosphate pathway, non-oxidative phase, fructose-6P => ribose-5P (M00007)
Phosphate acetyltransferase-acetate kinase pathway, acetyl-CoA => acetate (M00579)
CAM (Crassulacean acid metabolism), light (M00169)
